AGORA2 Enterobacter nov ERR2221289: Inositol phosphate metabolism
Organism: Enterobacter nov ERR2221289
9 reactions and 10 genes.

- Water + 1D-myo-inositol 1-phosphate(2-) -> myo-inositol + hydrogenphosphate in the cytosol. Myo-Inositol 1-Phosphatase (EC 3.1.3.25), encoded by ERR2221289.contigs.RAST.CDS.2762 or ERR2221289.contigs.RAST.CDS.4454.
- myo-inositol + Nicotinamide adenine dinucleotide -> 2-Inosose + proton + Nicotinamide adenine dinucleotide - reduced in the cytosol. inositol 2 dehydrogenase (EC 1.1.1.18), encoded by ERR2221289.contigs.RAST.CDS.2133 or ERR2221289.contigs.RAST.CDS.5734 or ERR2221289.contigs.RAST.CDS.2132.
- 2-Inosose -> D-2,3-Diketo 4-deoxy-epi-inositol + Water in the cytosol. 2-Inosose dehydratase (EC 4.2.1.44), encoded by ERR2221289.contigs.RAST.CDS.5874 or ERR2221289.contigs.RAST.CDS.5091.
- D-2,3-Diketo 4-deoxy-epi-inositol + Water -> 2-deoxy-5-keto-D-gluconic acid + proton in the cytosol. D-2,3-Diketo 4-deoxy-epi-inositol dehydratase (EC 3.7.1), encoded by ERR2221289.contigs.RAST.CDS.5088.
- 5-Deoxy glucuronic acid <-> 2-deoxy-5-keto-D-gluconic acid in the cytosol. 5-deoxy-glucuronate isomerase (EC 5.3.1.-) (EC 5.3.1.30), encoded by ERR2221289.contigs.RAST.CDS.5084.
- ATP + 2-deoxy-5-keto-D-gluconic acid -> ADP + 6-phosphonato-5-dehydro-2-deoxy-D-gluconate(3-) + proton in the cytosol. 2-Deoxy-5-Keto-D-gluconate kinase (EC 2.7.1.92), encoded by ERR2221289.contigs.RAST.CDS.5084 and ERR2221289.contigs.RAST.CDS.5086.
- D-2,3-Diketo 4-deoxy-epi-inositol + Water -> 5-Deoxy glucuronic acid + proton in the cytosol. D-2,3-Dikety 4-deoxy-epi-inisitol dehydratase (EC 3.7.1.22), encoded by ERR2221289.contigs.RAST.CDS.5088.
- Water + 1D-myo-inositol 3-phosphate(2-) -> myo-inositol + hydrogenphosphate in the cytosol. Myo-Inositol 3-Phosphatase (EC 3.1.3.25), encoded by ERR2221289.contigs.RAST.CDS.4454 or ERR2221289.contigs.RAST.CDS.2762.
- Water + 1D-myo-inositol 4-phosphate(2-) -> myo-inositol + hydrogenphosphate in the cytosol. Myo-Inositol 4-Phosphatase (EC 3.1.3.25), encoded by ERR2221289.contigs.RAST.CDS.2762 or ERR2221289.contigs.RAST.CDS.4454.